One subsystem of EMBL GEMs Selenomonas ruminantium subsp lactilytica TAM6421, a genome-scale metabolic model of Selenomonas ruminantium subsp lactilytica TAM6421: 109 reactions and 91 genes.
The model file names no subsystems; reactions are grouped by the subsystem or pathway that their identifiers have in BiGG, VMH, KEGG or MetaCyc, so a group may be only a fragment of its pathway.

reaction | equation | compartment | EC | gene rule | PMID
4-amino-4-deoxychorismate synthase | Chorismate + L-Glutamine -> 4-amino-4-deoxychorismate + L-Glutamate | cytosol | 2.6.1.85 | - | -
4-aminobenzoate synthase | 4-amino-4-deoxychorismate -> 4-Aminobenzoate + H+ + Pyruvate | cytosol | 4.1.3.38 | WP_014424678.1 | -
1-deoxy-D-xylulose 5-phosphate synthase | Glyceraldehyde 3-phosphate + H+ + Pyruvate -> CO2 + 1-deoxy-D-xylulose 5-phosphate | cytosol | 2.2.1.7 | WP_014431062.1 or WP_041914621.1 | -
1-deoxy-D-xylulose reductoisomerase | 1-deoxy-D-xylulose 5-phosphate + H+ + NADPH -> 2-C-methyl-D-erythritol 4-phosphate + NADP+ | cytosol | 1.1.1.267 | WP_014423754.1 | -
2-C-methyl-D-erythritol 4-phosphate cytidylyltransferase | 2-C-methyl-D-erythritol 4-phosphate + CTP + H+ -> 4-(cytidine 5'-diphospho)-2-C-methyl-D-erythritol + Diphosphate | cytosol | 2.7.7.60 | WP_014423913.1 or WP_014425482.1 | -
4-(cytidine 5'-diphospho)-2-C-methyl-D-erythritol kinase | 4-(cytidine 5'-diphospho)-2-C-methyl-D-erythritol + ATP -> 2-phospho-4-(cytidine 5'-diphospho)-2-C-methyl-D-erythritol + ADP + H+ | cytosol | 2.7.1.148 | WP_014425034.1 | -
2-C-methyl-D-erythritol 2,4-cyclodiphosphate synthase | 2-phospho-4-(cytidine 5'-diphospho)-2-C-methyl-D-erythritol -> 2-C-methyl-D-erythritol 2,4-cyclodiphosphate + CMP | cytosol | 4.6.1.12 | WP_014423914.1 | -
2C-methyl-D-erythritol 2,4 cyclodiphosphate dehydratase | 2-C-methyl-D-erythritol 2,4-cyclodiphosphate + NADH -> 1-hydroxy-2-methyl-2-(E)-butenyl 4-diphosphate + H2O + NAD+ | cytosol | - | WP_014423756.1 or WP_014424370.1 | -
1-hydroxy-2-methyl-2-(E)-butenyl 4-diphosphate reductase (dmpp) | H+ + 1-hydroxy-2-methyl-2-(E)-butenyl 4-diphosphate + NADH -> Dimethylallyl diphosphate + H2O + NAD+ | cytosol | 1.17.1.2 | WP_014424161.1 or WP_080585497.1 | -
Dimethylallyltranstransferase | Dimethylallyl diphosphate + Isopentenyl diphosphate -> Geranyl diphosphate + Diphosphate | cytosol | 2.5.1.1 | WP_041914620.1 | -
Geranyltranstransferase | Geranyl diphosphate + Isopentenyl diphosphate -> Farnesyl diphosphate + Diphosphate | cytosol | 2.5.1.10 | WP_041914620.1 | -
Octaprenyl pyrophosphate synthase | Farnesyl diphosphate + 5 Isopentenyl diphosphate -> All-trans-Octaprenyl diphosphate + 5 Diphosphate | cytosol | 2.5.1.90 | - | -
1,4-dihydroxy-2-naphthoate octaprenyltransferase | 1,4-Dihydroxy-2-naphthoate + H+ + All-trans-Octaprenyl diphosphate -> 2-Demethylmenaquinol 8 + CO2 + Diphosphate | cytosol | 2.5.1.74 | WP_014423400.1 and WP_014424297.1 | -
S-adenosylmethione:2-demthylmenaquinole methyltransferase (menaquinone 8) | 2-Demethylmenaquinol 8 + S-Adenosyl-L-methionine -> S-Adenosyl-L-homocysteine + H+ + Menaquinol 8 | cytosol | 2.1.1.163 | WP_014424747.1 | -
Undecaprenyl diphosphate synthase | Farnesyl diphosphate + 8 Isopentenyl diphosphate -> 8 Diphosphate + Undecaprenyl diphosphate | cytosol | 2.5.1, 2.5.1.31, 2.5.1. | WP_014423752.1 | -
1-hydroxy-2-methyl-2-(E)-butenyl 4-diphosphate reductase (ipdp) | H+ + 1-hydroxy-2-methyl-2-(E)-butenyl 4-diphosphate + NADH -> H2O + Isopentenyl diphosphate + NAD+ | cytosol | 1.17.1.2 | WP_014424161.1 or WP_080585497.1 | -
Thiazole phosphate synthesis | ATP + L-Cysteine + 1-deoxy-D-xylulose 5-phosphate + L-Tyrosine -> 4-Methyl-5-(2-phosphoethyl)-thiazole + L-Alanine + AMP + CO2 + H+ + H2O + Diphosphate + 4-Hydroxy-benzyl alcohol | cytosol | - | WP_014423760.1 or WP_014423761.1 or WP_014423940.1 | -
Thiamine-phosphate diphosphorylase | 2-Methyl-4-amino-5-hydroxymethylpyrimidine diphosphate + 4-Methyl-5-(2-phosphoethyl)-thiazole + H+ -> Diphosphate + Thiamin monophosphate | cytosol | 2.5.1.3 | WP_014423763.1 or WP_014425566.1 | -
Thiamine-phosphate kinase | ATP + Thiamin monophosphate -> ADP + Thiamine diphosphate | cytosol | 2.7.4.16 | - | -
Acidphosphatase | 2 H2O + Thiamine diphosphate -> H+ + 2 Phosphate + Thiamin | cytosol | 3.1.3.2 | - | -
Thiamine kinase | ATP + Thiamin -> ADP + H+ + Thiamin monophosphate | cytosol | 2.7.1.89 | WP_014423652.1 | -
Alanine transaminase | L-Alanine + Pyridoxal 5'-phosphate -> Pyridoxamine 5'-phosphate + Pyruvate | cytosol | - | WP_014425752.1 | -
Pyridoxamine 5'-phosphate oxidase | H2O + O2 + Pyridoxamine 5'-phosphate -> Hydrogen peroxide + Ammonium + Pyridoxal 5'-phosphate | cytosol | 1.4.3.5 | - | -
D-alanine transaminase | D-Alanine + Pyridoxal 5'-phosphate -> Pyridoxamine 5'-phosphate + Pyruvate | cytosol | - | WP_014425752.1 | -
Dihydrofolate synthase | ATP + Dihydropteroate + L-Glutamate -> ADP + 7,8-Dihydrofolate + H+ + Phosphate | cytosol | 6.3.2.17 | WP_014424182.1 | -
Dihydrofolate reductase | 7,8-Dihydrofolate + H+ + NADPH <-> NADP+ + 5,6,7,8-Tetrahydrofolate | cytosol | 1.5.1.3 | - | -
Glutamyl-tRNA synthetase | ATP + L-Glutamate + TRNA (Glu) -> AMP + L-Glutamyl-tRNA(Glu) + Diphosphate | cytosol | 6.1.1.24 | WP_014423767.1 | -
Glutamyl-tRNA reductase | L-Glutamyl-tRNA(Glu) + H+ + NADPH -> L-Glutamate 1-semialdehyde + NADP+ + TRNA (Glu) | cytosol | 1.2.1.70 | WP_014425513.1 | -
Glutamate-1-semialdehyde aminotransferase | L-Glutamate 1-semialdehyde <-> 5-Amino-4-oxopentanoate | cytosol | 5.4.3.8 | WP_014425509.1 | -
Porphobilinogen synthase | 2 5-Amino-4-oxopentanoate -> H+ + 2 H2O + Porphobilinogen | cytosol | 4.2.1.24 | WP_014425510.1 | -
Hydroxymethylbilane synthase | H2O + 4 Porphobilinogen -> Hydroxymethylbilane + 4 Ammonium | cytosol | 4.3.1.8 | WP_014425512.1 | -
Uroporphyrinogen-III synthase | Hydroxymethylbilane -> H2O + Uroporphyrinogen III | cytosol | 4.2.1.75 | WP_014425511.1 | -
Uroporphyrinogen methyltransferase | 2 S-Adenosyl-L-methionine + Uroporphyrinogen III -> 2 S-Adenosyl-L-homocysteine + Dihydrosirohydrochlorin + H+ | cytosol | 2.1.1.107 | WP_014425511.1 | -
Sirohydrochlorin dehydrogenase (NAD) | Dihydrosirohydrochlorin + NAD+ -> H+ + NADH + Sirohydrochlorin | cytosol | 1.3.1.76 | WP_080585472.1 | -
Sirohydrochlorin ferrochelatase | Fe2+ + Sirohydrochlorin -> 3 H+ + Siroheme | cytosol | 4.99.1.4 | WP_080585472.1 | -
Uroporphyrinogen decarboxylase (uroporphyrinogen III) | 4 H+ + Uroporphyrinogen III -> 4 CO2 + Coproporphyrinogen III | cytosol | 4.1.1.37 | - | -
Coproporphyrinogen oxidase (O2 required) | Coproporphyrinogen III + 2 H+ + O2 -> 2 CO2 + 2 H2O + Protoporphyrinogen IX | cytosol | 1.3.3.3 | WP_014423778.1 or WP_041914270.1 | -
Protoporphyrinogen oxidase (aerobic) | 1.5 O2 + Protoporphyrinogen IX -> 3 H2O + Protoporphyrin | cytosol | 1.3.3.4 | WP_041914227.1 | -
Ferrochelatase | Fe2+ + Protoporphyrin -> 2 H+ + Protoheme | cytosol | 4.99.1.1 | - | -
S-adenosylmethione:2-demethylmenaquinone methyltransferase | 2-Demethylmenaquinone 8 + S-Adenosyl-L-methionine -> S-Adenosyl-L-homocysteine + H+ + Menaquinone 8 | cytosol | - | WP_014424747.1 | -
L-aspartate oxidase | L-Aspartate + Menaquinone 8 -> H+ + Iminoaspartate + Menaquinol 8 | cytosol | - | WP_014425015.1 | -
Quinolinate synthase | Dihydroxyacetone phosphate + Iminoaspartate -> 2 H2O + Phosphate + Quinolinate | cytosol | 2.5.1.72 | WP_014425016.1 | -
Nicotinate-nucleotide diphosphorylase (carboxylating) | 2 H+ + 5-Phospho-alpha-D-ribose 1-diphosphate + Quinolinate -> CO2 + Nicotinate D-ribonucleotide + Diphosphate | cytosol | 2.4.2.19 | WP_014425014.1 | -
4-amino-2-methyl-5-phosphomethylpyrimidine synthetase | 5-amino-1-(5-phospho-D-ribosyl)imidazole + H2O + NAD+ -> 4-Amino-2-methyl-5-phosphomethylpyrimidine + 2 Formate + 3 H+ + NADH | cytosol | - | WP_014424609.1 | -
Phosphomethylpyrimidine kinase | 4-Amino-2-methyl-5-phosphomethylpyrimidine + ATP -> 2-Methyl-4-amino-5-hydroxymethylpyrimidine diphosphate + ADP | cytosol | 2.7.4.7 | WP_014423674.1 or WP_014425566.1 | -
2-Methyl-4-amino-5-hydroxymethylpyrimidine diphosphatase | 2-Methyl-4-amino-5-hydroxymethylpyrimidine diphosphate + H2O -> 4-Amino-2-methyl-5-phosphomethylpyrimidine + H+ + Phosphate | cytosol | - | WP_014430978.1 | -
Aspartate 1-decarboxylase | L-Aspartate + H+ -> Beta-Alanine + CO2 | cytosol | 4.1.1.15 | WP_014423352.1 | -
Pantothenate synthase | Beta-Alanine + ATP + (R)-Pantoate -> AMP + H+ + (R)-Pantothenate + Diphosphate | cytosol | 6.3.2.1 | WP_014423353.1 | -
Pantothenate kinase | ATP + (R)-Pantothenate -> D-4'-Phosphopantothenate + ADP + H+ | cytosol | 2.7.1.33 | WP_014425037.1 or WP_014425104.1 | -
Phosphopantothenate-cysteine ligase | D-4'-Phosphopantothenate + CTP + L-Cysteine -> N-((R)-4-Phosphopantothenoyl)-L-cysteine + CMP + H+ + Diphosphate | cytosol | 6.3.2.5 | WP_014424714.1 | -
Phosphopantothenoylcysteine decarboxylase | N-((R)-4-Phosphopantothenoyl)-L-cysteine + H+ -> CO2 + Pantetheine 4'-phosphate | cytosol | 4.1.1.36 | WP_014424714.1 | -
Pantetheine-phosphate adenylyltransferase | ATP + H+ + Pantetheine 4'-phosphate -> Dephospho-CoA + Diphosphate | cytosol | 2.7.7.3 | WP_014423769.1 | -
Dephospho-CoA kinase | ATP + Dephospho-CoA -> ADP + CoA + H+ | cytosol | 2.7.1.24 | - | -
L-aspartate oxidase | L-Aspartate + Ubiquinone-8 -> H+ + Iminoaspartate + Ubiquinol-8 | cytosol | - | WP_014425015.1 | -
L-aspartate oxidase | L-Aspartate + Fumarate -> H+ + Iminoaspartate + Succinate | cytosol | 1.5.99 | WP_014425015.1 | -
L-aspartate oxidase | L-Aspartate + O2 -> H+ + Hydrogen peroxide + Iminoaspartate | cytosol | 1.4.3.16 | WP_014425015.1 | -
Biotin synthase | Dethiobiotin + 2 Sulfur <-> Biotin + Hydrogen sulfide | cytosol | 2.8.1.6 | WP_014425089.1 | -
Biotin synthase | S-Adenosyl-L-methionine + Dethiobiotin + Sulfur -> Biotin + 5'-Deoxyadenosine + H+ + L-Methionine | cytosol | 2.8.1.6 | WP_014431270.1 | -
5'-deoxyadenosine nuclosidase | 5'-Deoxyadenosine + H2O -> 5'-deoxyribose + Adenine | cytosol | - | - | -
Cyclic pyranopterin monophosphate synthase | GTP + H2O -> Cyclic pyranopterin monophosphate + Diphosphate | cytosol | 4.1.99.18 | (WP_014423639.1 and WP_014425606.1) or (WP_014425379.1 and WP_014425606.1) | -
Molybdopterin synthase | Cyclic pyranopterin monophosphate + Cu2+ + 2 MoaD Protein with thiocarboxylate -> 5 H+ + 2 MoaD Protein with carboxylate + Molybdopterin | cytosol | - | - | -
Molybdopterin synthase sulfurylase | ATP + H+ + MoaD Protein with carboxylate -> MoaD Protein with bound AMP + Diphosphate | cytosol | - | WP_050992774.1 | -
MoaD sulfuration (nadh, assumed) | IscS with bound sulfur + MoaD Protein with bound AMP + NADH -> AMP + IscS sulfur acceptor protein + MoaD Protein with thiocarboxylate + NAD+ | cytosol | - | - | -
ISC Cysteine desulfuration | L-Cysteine + IscS sulfur acceptor protein -> L-Alanine + IscS with bound sulfur | cytosol | - | WP_014425877.1 | -
ISC [2Fe-2S] regeneration | [2Fe-1S] desulfurated iron-sulfur cluster + IscS with bound sulfur + IscU scaffold protein -> 4 H+ + IscS sulfur acceptor protein + IscU with bound [2Fe-2S] cluster | cytosol | - | WP_014423259.1 and WP_014425877.1 | -
ISC [2Fe-2S] Transfer | 4 H+ + IscU with bound [2Fe-2S] cluster -> [2Fe-2S] iron-sulfur cluster + IscU scaffold protein | cytosol | - | WP_014423259.1 and WP_014425877.1 | -
Biotin synthase | [2Fe-2S] iron-sulfur cluster + S-Adenosyl-L-methionine + Dethiobiotin -> [2Fe-1S] desulfurated iron-sulfur cluster + Biotin + 5'-Deoxyadenosine + H+ + L-Methionine | cytosol | - | WP_014431270.1 | -
Molybdopterin adenylyltransferase | ATP + H+ + Molybdopterin -> Adenylated molybdopterin + Diphosphate | cytosol | 2.7.7.75 | - | -
Bis-molybdenum cofactor synthase | Molybdenum cofactor + Adenylated molybdopterin -> AMP + Bis-molybdenum cofactor + Cu2+ | cytosol | - | WP_014423638.1 | -
Bis-molybdopterin guanine dinucleotide synthase (single GDP) | Bis-molybdenum cofactor + GTP + H+ -> Bis-molybdopterin mono-guanine dinucleotide + Diphosphate | cytosol | - | WP_014423413.1 | -
Bis-molybdopterin guanine dinucleotide synthase | Bis-molybdopterin mono-guanine dinucleotide + GTP + H+ -> Bis-molybdopterin guanine dinucleotide + Diphosphate | cytosol | - | WP_014423413.1 | -
Molybdenum cofactor synthase | 2 H+ + Molybdate + Adenylated molybdopterin -> AMP + Cu2+ + H2O + Molybdenum cofactor | cytosol | - | WP_014423638.1 | -
3,4-Dihydroxy-2-butanone-4-phosphate synthase | D-Ribulose 5-phosphate -> 3,4-dihydroxy-2-butanone 4-phosphate + Formate + H+ | cytosol | 4.1.99.12 | WP_014424132.1 | -
Riboflavin synthase | 4-(1-D-Ribitylamino)-5-aminouracil + 3,4-dihydroxy-2-butanone 4-phosphate -> 6,7-Dimethyl-8-(1-D-ribityl)lumazine + 2 H2O + Phosphate | cytosol | 2.5.1.78 | WP_014424133.1 or (WP_014424131.1 and WP_014424133.1) | -
Riboflavin synthase | 2 6,7-Dimethyl-8-(1-D-ribityl)lumazine -> 4-(1-D-Ribitylamino)-5-aminouracil + Riboflavin | cytosol | 2.5.1.9 | WP_014424133.1 or (WP_014424131.1 and WP_014424133.1) | -
Riboflavin kinase | ATP + Riboflavin -> ADP + FMN + H+ | cytosol | 2.7.1.26 | WP_014424753.1 | -
FMN adenylyltransferase | ATP + FMN + H+ -> FAD + Diphosphate | cytosol | 2.7.7.2 | WP_014424753.1 | -
Glutathione oxidoreductase | Oxidized glutathione + H+ + NADPH <-> 2 Reduced glutathione + NADP+ | cytosol | 1.8.1.7 | - | -
GTP cyclohydrolase I | GTP + H2O -> 2-Amino-4-hydroxy-6-(erythro-1,2,3-trihydroxypropyl)dihydropteridine triphosphate + Formate + H+ | cytosol | 3.5.4.16 | WP_014423672.1 or WP_014425853.1 or WP_041914346.1 | -
Dihydroneopterin triphosphate pyrophosphatase | 2-Amino-4-hydroxy-6-(erythro-1,2,3-trihydroxypropyl)dihydropteridine triphosphate + H2O -> Dihydroneopterin monophosphate + H+ + Diphosphate | cytosol | 3.6.1.67 | WP_014423409.1 or WP_014425264.1 or WP_014430940.1 | -
Dihydroneopterin monophosphate dephosphorylase | Dihydroneopterin monophosphate + H2O -> Dihydroneopterin + Phosphate | cytosol | 3.6.1.- | WP_014425264.1 | -
GTP cyclohydrolase II (25drapp) | GTP + 3 H2O -> 2,5-Diamino-6-(ribosylamino)-4-(3H)-pyrimidinone 5'-phosphate + Formate + 2 H+ + Diphosphate | cytosol | 3.5.4.25 | WP_014424132.1 | -
Diaminohydroxyphosphoribosylaminopryrimidine deaminase (25drapp) | 2,5-Diamino-6-(ribosylamino)-4-(3H)-pyrimidinone 5'-phosphate + H+ + H2O -> 5-Amino-6-(5'-phosphoribosylamino)uracil + Ammonium | cytosol | 3.5.4.26 | WP_041914274.1 | -
5-amino-6-(5-phosphoribosylamino)uracil reductase | 5-Amino-6-(5'-phosphoribosylamino)uracil + H+ + NADPH -> 5-Amino-6-(5'-phosphoribitylamino)uracil + NADP+ | cytosol | 1.1.1.193 | WP_041914274.1 | -
Pyrimidine phosphatase | 5-Amino-6-(5'-phosphoribitylamino)uracil + H2O -> 4-(1-D-Ribitylamino)-5-aminouracil + Phosphate | cytosol | 3.1.3.- | - | -
GTP diphosphokinase | ATP + GTP -> AMP + Guanosine 3'-diphosphate 5'-triphosphate + H+ | cytosol | 2.7.6.5 | WP_014424093.1 | -
Guanosine 3'-diphosphate 5'-triphosphate 3'-diphosphatase | Guanosine 3'-diphosphate 5'-triphosphate + H2O -> GTP + Diphosphate | cytosol | 3.1.7.2 | WP_014431184.1 | -
Guanosine-5'-triphosphate,3'-diphosphate diphosphatase | Guanosine 3'-diphosphate 5'-triphosphate + H2O -> H+ + Phosphate + Guanosine 3',5'-bis(diphosphate) | cytosol | 3.6.1.40 | WP_014423174.1 | -
Guanosine-3',5'-bis(diphosphate) 3'-diphosphatase | H2O + Guanosine 3',5'-bis(diphosphate) -> GDP + Diphosphate | cytosol | 3.1.7.2 | WP_014431184.1 | -
Hydroxymethylpyrimidine kinase (ATP) | 4-Amino-5-hydroxymethyl-2-methylpyrimidine + ATP -> 4-Amino-2-methyl-5-phosphomethylpyrimidine + ADP + H+ | cytosol | 2.7.1.49 | WP_014423674.1 or WP_014425566.1 | -
Isochorismate synthase | Chorismate <-> Isochorismate | cytosol | 5.4.4.2 | - | -
Isochorismatase | H2O + Isochorismate -> 2,3-Dihydro-2,3-dihydroxybenzoate + Pyruvate | cytosol | 3.3.2.1 | - | -
2,3-dihydro-2,3-dihydroxybenzoate dehydrogenase | 2,3-Dihydro-2,3-dihydroxybenzoate + NAD+ <-> 2,3-Dihydroxybenzoate + H+ + NADH | cytosol | 1.3.1.28 | WP_014424472.1 | -
2,3-dihydroxybenzoate adenylate synthase | 2,3-Dihydroxybenzoate + ATP + H+ -> (2,3-Dihydroxybenzoyl)adenylate + Diphosphate | cytosol | 2.7.7.58 | - | -
Enterochelin synthase | 3 (2,3-Dihydroxybenzoyl)adenylate + 3 L-seryl-AMP -> 6 AMP + Enterochelin + 6 H+ | cytosol | - | - | -
3-methyl-2-oxobutanoate hydroxymethyltransferase | 3-Methyl-2-oxobutanoate + H2O + 5,10-Methylenetetrahydrofolate -> 2-Dehydropantoate + 5,6,7,8-Tetrahydrofolate | cytosol | 2.1.2.11 | WP_014425742.1 | -
2-dehydropantoate 2-reductase | 2-Dehydropantoate + H+ + NADPH -> NADP+ + (R)-Pantoate | cytosol | 1.1.1.169 | WP_014424787.1 or WP_014425304.1 | -
NAD diphosphatase | H2O + NAD+ -> AMP + 2 H+ + NMN | cytosol | 3.6.1.9 | WP_014424740.1 or WP_014431274.1 | -
Nicotinamide-nucleotide adenylyltransferase | ATP + H+ + NMN -> NAD+ + Diphosphate | cytosol | 2.7.7.18 | WP_014425452.1 | -
NAD kinase | ATP + NAD+ -> ADP + H+ + NADP+ | cytosol | 2.7.1.23 | WP_041914622.1 | -
NAD synthase (nh3) | ATP + Deamino-NAD+ + Ammonium -> AMP + H+ + NAD+ + Diphosphate | cytosol | 6.3.1.5 | WP_014423408.1 or WP_014424915.1 or WP_014431160.1 | -
Nicotinamidase | H2O + Nicotinamide -> Nicotinate + Ammonium | cytosol | 3.5.1.19 | WP_014431158.1 | -
Nicotinic acid mononucleotide pyrophosphorylase | ATP + H2O + Nicotinate + 5-Phospho-alpha-D-ribose 1-diphosphate -> ADP + Nicotinate D-ribonucleotide + Phosphate + Diphosphate | cytosol | 6.3.4.21 | WP_014431159.1 | -
Ribosylnicotinamide kinase | ATP + N Ribosylnicotinamide C11H15N2O5 -> ADP + H+ + NMN | cytosol | 2.7.1.22 | WP_014431069.1 | -
(L-seryl)adenylate synthase | ATP + H+ + L-Serine <-> Diphosphate + L-seryl-AMP | cytosol | - | WP_014423432.1 | -
4-Hydroxy-L-threonine kinase | 4-Hydroxy-L-threonine + ATP -> ADP + H+ + O-Phospho-4-hydroxy-L-threonine | cytosol | 2.7.1 | - | -
4-Hydroxy-L-threonine synthase | H2O + O-Phospho-4-hydroxy-L-threonine -> 4-Hydroxy-L-threonine + Phosphate | cytosol | 4.2.3.1 | WP_014423173.1 or WP_014425100.1 | -
Pyridoxine 5-phosphate phosphatase | H2O + Pyridoxine 5'-phosphate -> Phosphate + Pyridoxine | cytosol | 3.1.3.74 | WP_014423250.1 or WP_014423338.1 or WP_014425289.1 | -
Pyridoxine kinase | ATP + Pyridoxine -> ADP + H+ + Pyridoxine 5'-phosphate | cytosol | 2.7.1.35 | - | -

Genes: WP_014430978.1, WP_014423173.1, WP_014425100.1, WP_014424678.1, WP_014425752.1, WP_014424747.1, WP_014424609.1, WP_041914274.1, WP_014423352.1, WP_014425015.1, WP_014423638.1, WP_014423413.1, WP_014425089.1, WP_014431270.1, WP_014425034.1, WP_014423639.1, WP_014425606.1, WP_014425379.1, WP_014423778.1, WP_041914270.1, WP_014424132.1, WP_014424472.1, WP_014424182.1, WP_014423400.1, WP_014424297.1, WP_041914620.1, WP_014424161.1, WP_080585497.1, WP_014425264.1, WP_014423409.1, WP_014430940.1, WP_014424787.1, WP_014425304.1, WP_014423754.1, WP_014431062.1, WP_041914621.1, WP_014424753.1, WP_014425509.1, WP_014431184.1, WP_014425513.1, WP_014423767.1, WP_014423672.1, WP_014425853.1, WP_041914346.1, WP_014423174.1, WP_014424093.1, WP_014425512.1, WP_014423674.1, WP_014425566.1, WP_014423259.1, WP_014425877.1, WP_014423756.1, WP_014424370.1, WP_014423914.1, WP_014423913.1, WP_014425482.1, WP_014425742.1, WP_050992774.1, WP_014424740.1, WP_014431274.1, WP_041914622.1, WP_014423408.1, WP_014424915.1, WP_014431160.1, WP_014431159.1, WP_014425452.1, WP_014431158.1, WP_014425014.1, WP_014423353.1, WP_014423250.1, WP_014423338.1, WP_014425289.1, WP_014425037.1, WP_014425104.1, WP_014425510.1, WP_014424714.1, WP_041914227.1, WP_014423769.1, WP_014425016.1, WP_014424133.1, WP_014424131.1, WP_014431069.1, WP_014423432.1, WP_080585472.1, WP_014423760.1, WP_014423761.1, WP_014423940.1, WP_014423652.1, WP_014423763.1, WP_014423752.1, WP_014425511.1

Subsystem: Cofactor and Prosthetic Group Biosynthesis